# Carbon metabolism - Kluyvera cryocrescens
KEGG pathway kcy01200
Organism: Kluyvera cryocrescens (Prokaryotes > Bacteria > Enterobacteria > Kluyvera)
Genes are placed on KEGG's reference pathway by orthology. The organism may not use every step.
Class: Pathway map

Carbon metabolism is the most basic aspect of life. This map presents an overall view of central carbon metabolism, where the number of carbons is shown for each compound denoted by a circle, excluding a cofactor (CoA, CoM, THF, or THMPT) that is replaced by an asterisk. The map contains carbon utilization pathways of glycolysis (map00010), pentose phosphate pathway (map00030), and citrate cycle (map00020), and six known carbon fixation pathways (map00710 and map00720) as well as some pathways of methane metabolism (map00680). The six carbon fixation pathways are: (1) reductive pentose phosphate cycle (Calvin cycle) in plants and cyanobacteria that perform oxygenic photosynthesis, (2) reductive citrate cycle in photosynthetic green sulfur bacteria and some chemolithoautotrophs, (3) 3-hydroxypropionate bi-cycle in photosynthetic green nonsulfur bacteria, two variants of 4-hydroxybutyrate pathways in Crenarchaeota called (4) hydroxypropionate-hydroxybutyrate cycle and (5) dicarboxylate-hydroxybutyrate cycle, and (6) reductive acetyl-CoA pathway in methanogenic bacteria.

Pentose phosphate pathway (Pentose phosphate cycle) (module M00004, complete in this genome)
(1) beta-D-Glucose 6-phosphate => D-Glucono-1,5-lactone 6-phosphate. beta-D-Glucose 6-phosphate + NADP+ <=> D-Glucono-1,5-lactone 6-phosphate + NADPH + H+ (R02736, EC 1.1.1.363, 1.1.1.49). Catalysed by glucose-6-phosphate 1-dehydrogenase: zwf (RIN60_09160). Alternatively: beta-D-Glucose 6-phosphate + NAD+ <=> D-Glucono-1,5-lactone 6-phosphate + NADH + H+ (R10907, EC 1.1.1.363). Catalysed by glucose-6-phosphate 1-dehydrogenase: zwf.
(2) D-Glucono-1,5-lactone 6-phosphate => 6-Phospho-D-gluconate. D-Glucono-1,5-lactone 6-phosphate + H2O <=> 6-Phospho-D-gluconate (R02035, EC 3.1.1.31). Catalysed by 6-phosphogluconolactonase: pgl (RIN60_16095), RIN60_20115.
(3) 6-Phospho-D-gluconate => D-Ribulose 5-phosphate. 6-Phospho-D-gluconate + NADP+ <=> D-Ribulose 5-phosphate + CO2 + NADPH + H+ (R01528, EC 1.1.1.44). Catalysed by 6-phosphogluconate dehydrogenase: gndA (RIN60_08315). Alternatively: 6-Phospho-D-gluconate + NAD+ <=> D-Ribulose 5-phosphate + CO2 + NADH + H+ (R10221, EC 1.1.1.343). Catalysed by 6-phosphogluconate dehydrogenase: gndA.
(4) D-Ribulose 5-phosphate <=> D-Xylulose 5-phosphate (R01529, EC 5.1.3.1). Catalysed by ribulose-phosphate 3-epimerase: rpe (RIN60_01855), RIN60_11155.
(5) From the product of step 3: D-Ribulose 5-phosphate <=> D-Ribose 5-phosphate. D-Ribose 5-phosphate <=> D-Ribulose 5-phosphate (R01056, EC 5.3.1.6). Catalysed by ribose 5-phosphate isomerase A: rpiA (RIN60_03955).
(6) D-Ribose 5-phosphate + D-Xylulose 5-phosphate <=> Sedoheptulose 7-phosphate + D-Glyceraldehyde 3-phosphate. Sedoheptulose 7-phosphate + D-Glyceraldehyde 3-phosphate <=> D-Ribose 5-phosphate + D-Xylulose 5-phosphate (R01641, EC 2.2.1.1). Catalysed by transketolase: tkt (RIN60_03905), tkt (RIN60_15665), tkt (RIN60_18660).
(7) Sedoheptulose 7-phosphate + D-Glyceraldehyde 3-phosphate <=> D-Erythrose 4-phosphate + D-Fructose 6-phosphate (R08575, EC 2.2.1.2). Catalysed by transaldolase: tal (RIN60_15695), tal (RIN60_19385).
(8) D-Erythrose 4-phosphate + D-Xylulose 5-phosphate <=> D-Fructose 6-phosphate + D-Glyceraldehyde 3-phosphate. D-Fructose 6-phosphate + D-Glyceraldehyde 3-phosphate <=> D-Erythrose 4-phosphate + D-Xylulose 5-phosphate (R01067, EC 2.2.1.1). Catalysed by transketolase: tkt.
(9) D-Fructose 6-phosphate <=> alpha-D-Glucose 6-phosphate. alpha-D-Glucose 6-phosphate <=> D-Fructose 6-phosphate (R13199, EC 5.3.1.9). Catalysed by glucose-6-phosphate isomerase: pgi (RIN60_21220).
(10) alpha-D-Glucose 6-phosphate <=> beta-D-Glucose 6-phosphate (R02739, EC 5.3.1.9). Catalysed by glucose-6-phosphate isomerase: pgi.

Glycolysis (Embden-Meyerhof pathway), glucose => pyruvate (module M00001, complete in this genome)
(1) alpha-D-Glucose => alpha-D-Glucose 6-phosphate. ATP + alpha-D-Glucose <=> ADP + alpha-D-Glucose 6-phosphate (R01786, EC 2.7.1.2). Catalysed by glucokinase: glk (RIN60_06880).
(2) alpha-D-Glucose 6-phosphate <=> D-Fructose 6-phosphate. Reaction R13199 (pgi), as in step 9 of module M00004.
(3) D-Fructose 6-phosphate => D-Fructose 1,6-bisphosphate. ATP + D-Fructose 6-phosphate <=> ADP + D-Fructose 1,6-bisphosphate (R00756, EC 2.7.1.11). Catalysed by 6-phosphofructokinase 1: pfkA (RIN60_22270); 6-phosphofructokinase 2: pfkB (RIN60_10125).
(4) D-Fructose 1,6-bisphosphate <=> Glycerone phosphate + D-Glyceraldehyde 3-phosphate (R01068, EC 4.1.2.13). Catalysed by fructose-bisphosphate aldolase, class II: fbaA (RIN60_03920); fructose-bisphosphate aldolase, class I: fbaB (RIN60_08030).
(5) Glycerone phosphate <=> D-Glyceraldehyde 3-phosphate. D-Glyceraldehyde 3-phosphate <=> Glycerone phosphate (R01015, EC 5.3.1.1). Catalysed by triosephosphate isomerase (TIM): tpiA (RIN60_00685).
(6) D-Glyceraldehyde 3-phosphate <=> 3-Phospho-D-glyceroyl phosphate. D-Glyceraldehyde 3-phosphate + Orthophosphate + NAD+ <=> 3-Phospho-D-glyceroyl phosphate + NADH + H+ (R01061, EC 1.2.1.12). Catalysed by glyceraldehyde 3-phosphate dehydrogenase (phosphorylating): gap (RIN60_10555), gap (RIN60_11860), gapA (RIN60_13305).
(7) 3-Phospho-D-glyceroyl phosphate <=> 3-Phospho-D-glycerate. ATP + 3-Phospho-D-glycerate <=> ADP + 3-Phospho-D-glyceroyl phosphate (R01512, EC 2.7.2.3). Catalysed by phosphoglycerate kinase: pgk (RIN60_03915).
(8) 3-Phospho-D-glycerate <=> 2-Phospho-D-glycerate. 2-Phospho-D-glycerate <=> 3-Phospho-D-glycerate (R01518, EC 5.4.2.11, 5.4.2.12). Catalysed by 2,3-bisphosphoglycerate-dependent phosphoglycerate mutase: gpmA (RIN60_16155); 2,3-bisphosphoglycerate-independent phosphoglycerate mutase: gpmM (RIN60_00880); 2,3-bisphosphoglycerate-dependent phosphoglycerate mutase: gpmB (RIN60_19445).
(9) 2-Phospho-D-glycerate <=> Phosphoenolpyruvate. 2-Phospho-D-glycerate <=> Phosphoenolpyruvate + H2O (R00658, EC 4.2.1.11). Catalysed by enolase 1/2/3: eno (RIN60_04735).
(10) Phosphoenolpyruvate => Pyruvate. ATP + Pyruvate <=> ADP + Phosphoenolpyruvate (R00200, EC 2.7.1.40). Catalysed by pyruvate kinase: pyk (RIN60_09150), pykF (RIN60_10365).

Citrate cycle (TCA cycle, Krebs cycle) (module M00009, complete in this genome)
(1) Acetyl-CoA + Oxaloacetate <=> Citrate. Citrate + CoA <=> Acetyl-CoA + H2O + Oxaloacetate (R00351, EC 2.3.3.1). Catalysed by citrate synthase: RIN60_16330.
(2) Citrate => Isocitrate. Citrate <=> cis-Aconitate + H2O (R01325, EC 4.2.1.3). Catalysed by aconitate hydratase 2 / 2-methylisocitrate dehydratase: acnB (RIN60_18815); aconitate hydratase A / 2-methylisocitrate dehydratase: acnA (RIN60_12895). Then: Isocitrate <=> cis-Aconitate + H2O (R01900, EC 4.2.1.3). Catalysed by aconitate hydratase 2 / 2-methylisocitrate dehydratase: acnB; aconitate hydratase A / 2-methylisocitrate dehydratase: acnA. Alternatively: Citrate <=> Isocitrate (R01324, EC 4.2.1.3). Catalysed by aconitate hydratase 2 / 2-methylisocitrate dehydratase: acnB; aconitate hydratase A / 2-methylisocitrate dehydratase: acnA.
(3) Isocitrate => 2-Oxoglutarate. Isocitrate + NADP+ <=> Oxalosuccinate + NADPH + H+ (R01899, EC 1.1.1.42). Catalysed by isocitrate dehydrogenase: icd (RIN60_13475). Then: Oxalosuccinate <=> 2-Oxoglutarate + CO2 (R00268, EC 1.1.1.42). Catalysed by isocitrate dehydrogenase: icd. Alternatively: Isocitrate + NADP+ <=> 2-Oxoglutarate + CO2 + NADPH + H+ (R00267, EC 1.1.1.42). Catalysed by isocitrate dehydrogenase: icd.
(4) 2-Oxoglutarate + Enzyme N6-(lipoyl)lysine => [Dihydrolipoyllysine-residue succinyltransferase] S-succinyldihydrolipoyllysine. 2-Oxoglutarate + Thiamin diphosphate <=> 3-Carboxy-1-hydroxypropyl-ThPP + CO2 (R00621, EC 1.2.4.2). Catalysed by 2-oxoglutarate dehydrogenase E1 component: sucA (RIN60_16305). Then: 3-Carboxy-1-hydroxypropyl-ThPP + Enzyme N6-(lipoyl)lysine <=> [Dihydrolipoyllysine-residue succinyltransferase] S-succinyldihydrolipoyllysine + Thiamin diphosphate (R03316, EC 1.2.4.2). Catalysed by 2-oxoglutarate dehydrogenase E1 component: sucA. Alternatively: 2-Oxoglutarate + Enzyme N6-(lipoyl)lysine <=> [Dihydrolipoyllysine-residue succinyltransferase] S-succinyldihydrolipoyllysine + CO2 (R01700, EC 1.2.4.2). Catalysed by 2-oxoglutarate dehydrogenase E1 component: sucA.
(5) [Dihydrolipoyllysine-residue succinyltransferase] S-succinyldihydrolipoyllysine => Succinyl-CoA + Enzyme N6-(dihydrolipoyl)lysine. Succinyl-CoA + Enzyme N6-(dihydrolipoyl)lysine <=> CoA + [Dihydrolipoyllysine-residue succinyltransferase] S-succinyldihydrolipoyllysine (R02570, EC 2.3.1.61). Catalysed by 2-oxoglutarate dehydrogenase E2 component (dihydrolipoamide succinyltransferase): odhB (RIN60_16300).
(6) Enzyme N6-(dihydrolipoyl)lysine => Enzyme N6-(lipoyl)lysine. Enzyme N6-(dihydrolipoyl)lysine + NAD+ <=> Enzyme N6-(lipoyl)lysine + NADH + H+ (R07618, EC 1.8.1.4). Catalysed by dihydrolipoyl dehydrogenase: lpdA (RIN60_18835).
(7) Succinyl-CoA <=> Succinate. ATP + Succinate + CoA <=> ADP + Orthophosphate + Succinyl-CoA (R00405, EC 6.2.1.5). Catalysed by succinyl-CoA synthetase alpha subunit: sucD (RIN60_16290); succinyl-CoA synthetase beta subunit: sucC (RIN60_16295).
(8) Succinate <=> Fumarate. Quinone + Succinate <=> Hydroquinone + Fumarate (R02164, EC 1.3.5.1). Catalysed by succinate dehydrogenase flavoprotein subunit: sdhA (RIN60_16315); succinate dehydrogenase iron-sulfur subunit: sdhB (RIN60_16310); succinate dehydrogenase cytochrome b subunit: sdhC (RIN60_16325); succinate dehydrogenase membrane anchor subunit: sdhD (RIN60_16320); succinate dehydrogenase flavoprotein subunit: frdA (RIN60_20520); succinate dehydrogenase iron-sulfur subunit: RIN60_20525; succinate dehydrogenase subunit C: frdC (RIN60_20530); succinate dehydrogenase subunit D: frdD (RIN60_20535).
(9) Fumarate <=> (S)-Malate. (S)-Malate <=> Fumarate + H2O (R01082, EC 4.2.1.2). Catalysed by fumarate hydratase, class I: fumA (RIN60_08545), fumA (RIN60_12155); fumarate hydratase, class II: fumC (RIN60_12150).
(10) (S)-Malate => Oxaloacetate. (S)-Malate + NAD+ <=> Oxaloacetate + NADH + H+ (R00342, EC 1.1.1.37). Catalysed by malate dehydrogenase: mdh (RIN60_02475). Alternatively: (S)-Malate + Quinone <=> Oxaloacetate + Hydroquinone (R00361, EC 1.1.5.4). Catalysed by malate dehydrogenase (quinone): mqo (RIN60_04230), mqo (RIN60_07515).

Glyoxylate cycle (module M00012, complete in this genome)
(1) Acetyl-CoA + Oxaloacetate <=> Citrate. Reaction R00351 (RIN60_16330), as in step 1 of module M00009.
(2) Citrate => cis-Aconitate. Reaction R01325 (acnB, acnA), as in step 2 of module M00009.
(3) cis-Aconitate => Isocitrate. Reaction R01900 (acnB, acnA), as in step 2 of module M00009.
(4) Isocitrate => Glyoxylate. Isocitrate <=> Succinate + Glyoxylate (R00479, EC 4.1.3.1). Catalysed by isocitrate/methylisocitrate lyase: aceA (RIN60_21285).
(5) Acetyl-CoA + Glyoxylate <=> (S)-Malate. (S)-Malate + CoA <=> Acetyl-CoA + H2O + Glyoxylate (R00472, EC 2.3.3.9). Catalysed by malate synthase: aceB (RIN60_21290).
(6) (S)-Malate <=> Oxaloacetate. Reaction R00342 (mdh), as in step 10 of module M00009.

Entner-Doudoroff pathway, glucose-6P => glyceraldehyde-3P + pyruvate (module M00008, complete in this genome)
(1) beta-D-Glucose 6-phosphate => D-Glucono-1,5-lactone 6-phosphate. Reaction R02736 (zwf), as in step 1 of module M00004.
(2) D-Glucono-1,5-lactone 6-phosphate => 6-Phospho-D-gluconate. Reaction R02035 (pgl, RIN60_20115), as in step 2 of module M00004.
(3) 6-Phospho-D-gluconate => 2-Dehydro-3-deoxy-6-phospho-D-gluconate. 6-Phospho-D-gluconate <=> 2-Dehydro-3-deoxy-6-phospho-D-gluconate + H2O (R02036, EC 4.2.1.12). Catalysed by phosphogluconate dehydratase: edd (RIN60_09165).
(4) 2-Dehydro-3-deoxy-6-phospho-D-gluconate <=> D-Glyceraldehyde 3-phosphate + Pyruvate (R05605, EC 4.1.2.14). Catalysed by 2-dehydro-3-deoxyphosphogluconate aldolase / (4S)-4-hydroxy-2-oxoglutarate aldolase: RIN60_09170.

Glycine cleavage system (module M00621, complete in this genome)
(1) Glycine + Lipoylprotein <=> [Protein]-S8-aminomethyldihydrolipoyllysine + CO2 (R03425, EC 1.4.4.2). Catalysed by glycine cleavage system P protein (glycine dehydrogenase): gcvP (RIN60_04010).
(2) [Protein]-S8-aminomethyldihydrolipoyllysine + Tetrahydrofolate <=> Dihydrolipoylprotein + 5,10-Methylenetetrahydrofolate + Ammonia (R04125, EC 2.1.2.10). Catalysed by glycine cleavage system T protein (aminomethyltransferase): gcvT (RIN60_04000).
(3) Dihydrolipoylprotein => Lipoylprotein. Dihydrolipoylprotein + NAD+ <=> Lipoylprotein + NADH + H+ (R03815, EC 1.8.1.4). Catalysed by dihydrolipoyl dehydrogenase: lpdA.
(4) From the substrate of step 2: Glycine + Tetrahydrofolate => Ammonia + 5,10-Methylenetetrahydrofolate. Glycine + Tetrahydrofolate + NAD+ <=> 5,10-Methylenetetrahydrofolate + Ammonia + CO2 + NADH + H+ (R01221, EC 1.4.1.27). Catalysed by glycine cleavage system P protein (glycine dehydrogenase): gcvP; dihydrolipoyl dehydrogenase: lpdA; glycine cleavage system T protein (aminomethyltransferase): gcvT; glycine cleavage system H protein: gcvH (RIN60_04005).

Serine biosynthesis, glycerate-3P => serine (module M00020, complete in this genome)
(1) 3-Phospho-D-glycerate => 3-Phosphonooxypyruvate. 3-Phospho-D-glycerate + NAD+ <=> 3-Phosphonooxypyruvate + NADH + H+ (R01513, EC 1.1.1.95). Catalysed by D-3-phosphoglycerate dehydrogenase / 2-oxoglutarate reductase: serA (RIN60_03960).
(2) 3-Phosphonooxypyruvate => O-Phospho-L-serine. O-Phospho-L-serine + 2-Oxoglutarate <=> 3-Phosphonooxypyruvate + L-Glutamate (R04173, EC 2.6.1.52). Catalysed by phosphoserine aminotransferase: serC (RIN60_15245).
(3) O-Phospho-L-serine => L-Serine. O-Phospho-L-serine + H2O <=> L-Serine + Orthophosphate (R00582, EC 3.1.3.3). Catalysed by phosphoserine phosphatase: serB (RIN60_19535).

Pyruvate oxidation, pyruvate => acetyl-CoA (module M00307, complete in this genome)
(1) Pyruvate + Thiamin diphosphate => 2-(alpha-Hydroxyethyl)thiamine diphosphate. Pyruvate + Thiamin diphosphate <=> 2-(alpha-Hydroxyethyl)thiamine diphosphate + CO2 (R00014, EC 1.2.4.1). Catalysed by pyruvate dehydrogenase E1 component: aceE (RIN60_18845).
(2) 2-(alpha-Hydroxyethyl)thiamine diphosphate + Enzyme N6-(lipoyl)lysine <=> [Dihydrolipoyllysine-residue acetyltransferase] S-acetyldihydrolipoyllysine + Thiamin diphosphate (R03270, EC 1.2.4.1). Catalysed by pyruvate dehydrogenase E1 component: aceE.
(3) [Dihydrolipoyllysine-residue acetyltransferase] S-acetyldihydrolipoyllysine => Acetyl-CoA + Enzyme N6-(dihydrolipoyl)lysine. Acetyl-CoA + Enzyme N6-(dihydrolipoyl)lysine <=> CoA + [Dihydrolipoyllysine-residue acetyltransferase] S-acetyldihydrolipoyllysine (R02569, EC 2.3.1.12). Catalysed by pyruvate dehydrogenase E2 component (dihydrolipoyllysine-residue acetyltransferase): aceF (RIN60_18840).
- Alternative to steps 1-3: Pyruvate => Acetyl-CoA. Pyruvate + CoA + NAD+ <=> Acetyl-CoA + CO2 + NADH + H+ (R00209, EC 1.2.1.104). Catalysed by pyruvate dehydrogenase E1 component: aceE; dihydrolipoyl dehydrogenase: lpdA; pyruvate dehydrogenase E2 component (dihydrolipoyllysine-residue acetyltransferase): aceF. Alternatively: 2 Reduced ferredoxin + Acetyl-CoA + CO2 + 2 H+ <=> 2 Oxidized ferredoxin + Pyruvate + CoA (R01196, EC 1.2.7.1). Catalysed by pyruvate-ferredoxin/flavodoxin oxidoreductase: nifJ (RIN60_12600). Alternatively: Pyruvate + CoA + Oxidized flavodoxin <=> Acetyl-CoA + CO2 + Reduced flavodoxin (R10866, EC 1.2.8.1). Catalysed by pyruvate-ferredoxin/flavodoxin oxidoreductase: nifJ.
(4) Enzyme N6-(dihydrolipoyl)lysine => Enzyme N6-(lipoyl)lysine. Reaction R07618 (lpdA), as in step 6 of module M00009.

Cysteine biosynthesis, serine => cysteine (module M00021, complete in this genome)
(1) L-Serine => O-Acetyl-L-serine. L-Serine + Acetyl-CoA <=> O-Acetyl-L-serine + CoA (R00586, EC 2.3.1.30). Catalysed by serine O-acetyltransferase: cysE (RIN60_00905).
(2) O-Acetyl-L-serine + Hydrogen sulfide => L-Cysteine. O-Acetyl-L-serine + Hydrogen sulfide <=> L-Cysteine + Acetate (R00897, EC 2.5.1.47). Catalysed by cysteine synthase: cysK (RIN60_06730), RIN60_17440.

Phosphate acetyltransferase-acetate kinase pathway, acetyl-CoA => acetate (module M00579, complete in this genome)
(1) Acetyl-CoA <=> Acetyl phosphate. Acetyl-CoA + Orthophosphate <=> CoA + Acetyl phosphate (R00230, EC 2.3.1.8). Catalysed by phosphate acetyltransferase: pta (RIN60_07185); putative phosphotransacetylase: RIN60_14325.
(2) Acetyl phosphate <=> Acetate. ATP + Acetate <=> ADP + Acetyl phosphate (R00315, EC 2.7.2.1). Catalysed by acetate kinase: ackA (RIN60_07190).

Reductive pentose phosphate cycle (Calvin cycle) (module M00165, partly present)
(1) CO2 + D-Ribulose 1,5-bisphosphate => 3-Phospho-D-glycerate. Reaction R00024. No gene is listed for this step.
(2) 3-Phospho-D-glycerate <=> 3-Phospho-D-glyceroyl phosphate. Reaction R01512 (pgk), as in step 7 of module M00001.
(3) 3-Phospho-D-glyceroyl phosphate <=> D-Glyceraldehyde 3-phosphate. Reaction R01061 (gap, gapA), as in step 6 of module M00001.
(4) D-Glyceraldehyde 3-phosphate <=> Glycerone phosphate. Reaction R01015 (tpiA), as in step 5 of module M00001.
(5) D-Glyceraldehyde 3-phosphate + Glycerone phosphate <=> D-Fructose 1,6-bisphosphate. Reaction R01068 (fbaA, fbaB), as in step 4 of module M00001.
(6) D-Fructose 1,6-bisphosphate => D-Fructose 6-phosphate. D-Fructose 1,6-bisphosphate + H2O <=> D-Fructose 6-phosphate + Orthophosphate (R00762, EC 3.1.3.11). Catalysed by fructose-1,6-bisphosphatase II: glpX (RIN60_00705); fructose-1,6-bisphosphatase I: fbp (RIN60_20185).
(7) D-Fructose 6-phosphate + D-Glyceraldehyde 3-phosphate <=> D-Erythrose 4-phosphate + D-Xylulose 5-phosphate. Reaction R01067 (tkt), as in step 8 of module M00004.
(8) D-Erythrose 4-phosphate + Glycerone phosphate => Sedoheptulose 1,7-bisphosphate. Sedoheptulose 1,7-bisphosphate <=> Glycerone phosphate + D-Erythrose 4-phosphate (R01829, EC 4.1.2.13). Catalysed by fructose-bisphosphate aldolase, class II: fbaA; fructose-bisphosphate aldolase, class I: fbaB.
(9) From the product of step 7: D-Erythrose 4-phosphate + D-Fructose 6-phosphate <=> Sedoheptulose 7-phosphate + D-Glyceraldehyde 3-phosphate. Reaction R08575 (tal), as in step 7 of module M00004.
(10) From the product of step 8: Sedoheptulose 1,7-bisphosphate => Sedoheptulose 7-phosphate. Reaction R01845. No gene is listed for this step.
(11) Sedoheptulose 7-phosphate + D-Glyceraldehyde 3-phosphate <=> D-Ribose 5-phosphate + D-Xylulose 5-phosphate. Reaction R01641 (tkt), as in step 6 of module M00004.
(12) D-Ribose 5-phosphate <=> D-Ribulose 5-phosphate. Reaction R01056 (rpiA), as in step 5 of module M00004.
(13) From the product of step 11: D-Xylulose 5-phosphate <=> D-Ribulose 5-phosphate. Reaction R01529 (rpe, RIN60_11155), as in step 4 of module M00004.
(14) D-Ribulose 5-phosphate => D-Ribulose 1,5-bisphosphate. ATP + D-Ribulose 5-phosphate <=> ADP + D-Ribulose 1,5-bisphosphate (R01523, EC 2.7.1.19). Catalysed by phosphoribulokinase: RIN60_01920.

Reductive citrate cycle (Arnon-Buchanan cycle) (module M00173, partly present)
(1) Acetyl-CoA <=> Pyruvate. Reaction R01196 (nifJ), as in the alternative to steps 1-3 of module M00307. Alternatively: Reaction R10866 (nifJ), as in the alternative to steps 1-3 of module M00307.
(2) Pyruvate => Phosphoenolpyruvate. ATP + Pyruvate + H2O <=> AMP + Phosphoenolpyruvate + Orthophosphate (R00199, EC 2.7.9.2). Catalysed by pyruvate, water dikinase: ppsA (RIN60_10260).
(3) Phosphoenolpyruvate => Oxaloacetate. Orthophosphate + Oxaloacetate <=> H2O + Phosphoenolpyruvate + CO2 (R00345, EC 4.1.1.31). Catalysed by phosphoenolpyruvate carboxylase: ppc (RIN60_22115).
(4) Oxaloacetate <=> (S)-Malate. Reaction R00342 (mdh), as in step 10 of module M00009.
(5) (S)-Malate <=> Fumarate. Reaction R01082 (fumA, fumC), as in step 9 of module M00009.
(6) Fumarate <=> Succinate. Reaction R02164 (sdhA, sdhB, sdhC, sdhD, frdA, RIN60_20525, frdC, frdD), as in step 8 of module M00009.
(7) Succinate <=> Succinyl-CoA. Reaction R00405 (sucD, sucC), as in step 7 of module M00009.
(8) Succinyl-CoA <=> 2-Oxoglutarate. Reaction R01197. No gene is listed for this step.
(9) 2-Oxoglutarate <=> Isocitrate. Reaction R00267 (icd), as in step 3 of module M00009.
(10) Isocitrate => cis-Aconitate. Reaction R01900 (acnB, acnA), as in step 2 of module M00009.
(11) cis-Aconitate => Citrate. Reaction R01325 (acnB, acnA), as in step 2 of module M00009.
(12) Citrate => (3S)-Citryl-CoA. Reaction R01322. No gene is listed for this step.
(13) (3S)-Citryl-CoA => Oxaloacetate + Acetyl-CoA. Reaction R00354. No gene is listed for this step.

Further reactions
- Acetyl-CoA => Malonyl-CoA. ATP + Acetyl-CoA + HCO3- <=> ADP + Orthophosphate + Malonyl-CoA (R00742, EC 6.4.1.2). Catalysed by acetyl-CoA carboxylase, biotin carboxylase subunit: accC (RIN60_02360); acetyl-CoA carboxylase carboxyl transferase subunit alpha: accA (RIN60_18500); acetyl-CoA carboxylase carboxyl transferase subunit beta: accD (RIN60_07090); acetyl-CoA carboxylase biotin carboxyl carrier protein: accB (RIN60_02365).
- 3-Hydroxypropionyl-CoA => Propenoyl-CoA. 3-Hydroxypropionyl-CoA <=> Propenoyl-CoA + H2O (R03045, EC 4.2.1.17). Catalysed by 3-hydroxyacyl-CoA dehydrogenase / enoyl-CoA hydratase / 3-hydroxybutyryl-CoA epimerase: fadJ (RIN60_06980); 3-hydroxyacyl-CoA dehydrogenase / enoyl-CoA hydratase / 3-hydroxybutyryl-CoA epimerase / enoyl-CoA isomerase: fadB (RIN60_21565).
- Crotonoyl-CoA <=> (S)-3-Hydroxybutanoyl-CoA. (S)-3-Hydroxybutanoyl-CoA <=> Crotonoyl-CoA + H2O (R03026, EC 4.2.1.17). Catalysed by 3-hydroxyacyl-CoA dehydrogenase / enoyl-CoA hydratase / 3-hydroxybutyryl-CoA epimerase: fadJ; 3-hydroxyacyl-CoA dehydrogenase / enoyl-CoA hydratase / 3-hydroxybutyryl-CoA epimerase / enoyl-CoA isomerase: fadB.
- (S)-3-Hydroxybutanoyl-CoA <=> Acetoacetyl-CoA. (S)-3-Hydroxybutanoyl-CoA + NAD+ <=> Acetoacetyl-CoA + NADH + H+ (R01975, EC 1.1.1.35). Catalysed by 3-hydroxyacyl-CoA dehydrogenase / enoyl-CoA hydratase / 3-hydroxybutyryl-CoA epimerase: fadJ; 3-hydroxyacyl-CoA dehydrogenase / enoyl-CoA hydratase / 3-hydroxybutyryl-CoA epimerase / enoyl-CoA isomerase: fadB.
- Acetoacetyl-CoA <=> Acetyl-CoA. 2 Acetyl-CoA <=> CoA + Acetoacetyl-CoA (R00238, EC 2.3.1.9). Catalysed by acetyl-CoA C-acetyltransferase: RIN60_04250.
- Glycine => L-Serine. 5,10-Methylenetetrahydrofolate + Glycine + H2O <=> Tetrahydrofolate + L-Serine (R00945, EC 2.1.2.1). Catalysed by glycine hydroxymethyltransferase: glyA (RIN60_06180).
- (S)-Malate <=> Pyruvate. (S)-Malate + NAD+ <=> Pyruvate + CO2 + NADH + H+ (R00214, EC 1.1.1.38). Catalysed by malate dehydrogenase (oxaloacetate-decarboxylating): RIN60_11505.
- Acetate => Acetyl-CoA. ATP + Acetate + CoA <=> AMP + Diphosphate + Acetyl-CoA (R00235, EC 6.2.1.1). Catalysed by acetyl-CoA synthetase: acs (RIN60_20965).
- CO2 => Formate. CO2 + Hydrogen <=> Formate (R12754, EC 1.17.98.5). Catalysed by formate dehydrogenase (hydrogenase) / hydrogen-dependent carbon dioxide reductase: fdhF (RIN60_05080), fdhF (RIN60_20950).
- 10-Formyltetrahydrofolate => 5,10-Methenyltetrahydrofolate. 5,10-Methenyltetrahydrofolate + H2O <=> 10-Formyltetrahydrofolate + H+ (R01655, EC 3.5.4.9). Catalysed by methylenetetrahydrofolate dehydrogenase (NADP+) / methenyltetrahydrofolate cyclohydrolase: folD (RIN60_17045).
- 5,10-Methenyltetrahydrofolate => 5,10-Methylenetetrahydrofolate. 5,10-Methylenetetrahydrofolate + NADP+ <=> 5,10-Methenyltetrahydrofolate + NADPH (R01220, EC 1.5.1.5). Catalysed by methylenetetrahydrofolate dehydrogenase (NADP+) / methenyltetrahydrofolate cyclohydrolase: folD.
- 5,10-Methylenetetrahydrofolate => 5-Methyltetrahydrofolate. 5-Methyltetrahydrofolate + NAD+ <=> 5,10-Methylenetetrahydrofolate + NADH + H+ (R07168, EC 1.5.1.54). Catalysed by methylenetetrahydrofolate reductase (NADH): metF (RIN60_22165).
- 2-Dehydro-3-deoxy-D-gluconate => 2-Dehydro-3-deoxy-6-phospho-D-gluconate. ATP + 2-Dehydro-3-deoxy-D-gluconate <=> ADP + 2-Dehydro-3-deoxy-6-phospho-D-gluconate (R01541, EC 2.7.1.45). Catalysed by 2-dehydro-3-deoxygluconokinase: RIN60_01130, RIN60_01270.
- Oxaloacetate => Phosphoenolpyruvate. ATP + Oxaloacetate <=> ADP + Phosphoenolpyruvate + CO2 (R00341, EC 4.1.1.49). Catalysed by phosphoenolpyruvate carboxykinase (ATP): pckA (RIN60_01770).
- (S)-Malate <=> Pyruvate + CO2. (S)-Malate + NADP+ <=> Pyruvate + CO2 + NADPH + H+ (R00216, EC 1.1.1.40). Catalysed by malate dehydrogenase (oxaloacetate-decarboxylating)(NADP+): maeB (RIN60_06625).
- D-Ribose 5-phosphate <=> 5-Phospho-alpha-D-ribose 1-diphosphate. ATP + D-Ribose 5-phosphate <=> AMP + 5-Phospho-alpha-D-ribose 1-diphosphate (R01049, EC 2.7.6.1). Catalysed by ribose-phosphate pyrophosphokinase: prs (RIN60_09840).
- 2-Oxoglutarate <=> L-Glutamate. L-Glutamate + NADP+ + H2O <=> 2-Oxoglutarate + Ammonia + NADPH + H+ (R00248, EC 1.4.1.3). Catalysed by glutamate dehydrogenase (NAD(P)+): RIN60_08855.
- (Z)-But-2-ene-1,2,3-tricarboxylate <=> (2S,3R)-3-Hydroxybutane-1,2,3-tricarboxylate. (2S,3R)-3-Hydroxybutane-1,2,3-tricarboxylate <=> (Z)-But-2-ene-1,2,3-tricarboxylate + H2O (R04425, EC 4.2.1.99). Catalysed by aconitate hydratase 2 / 2-methylisocitrate dehydratase: acnB; aconitate hydratase A / 2-methylisocitrate dehydratase: acnA.
- (S)-3-Hydroxybutanoyl-CoA <=> Acetoacetyl-CoA. (S)-3-Hydroxybutanoyl-CoA + NADP+ <=> Acetoacetyl-CoA + NADPH + H+ (R01976, EC 1.1.1.157). Catalysed by 3-hydroxybutyryl-CoA dehydrogenase: RIN60_11665.
- 2-Oxoglutarate => Succinyl-CoA. 2-Oxoglutarate + CoA + NAD+ <=> Succinyl-CoA + CO2 + NADH + H+ (R08549, EC 1.2.1.105). Catalysed by 2-oxoglutarate dehydrogenase E1 component: sucA; dihydrolipoyl dehydrogenase: lpdA; 2-oxoglutarate dehydrogenase E2 component (dihydrolipoamide succinyltransferase): odhB.
- alpha-D-Glucose 6-phosphate <=> beta-D-Fructose 6-phosphate (R02740, EC 5.3.1.9). Catalysed by glucose-6-phosphate isomerase: pgi.
- L-Serine => Ammonia + Pyruvate. L-Serine <=> Pyruvate + Ammonia (R00220, EC 4.3.1.17, 4.3.1.19). Catalysed by L-serine dehydratase: RIN60_03025, RIN60_04660, sdaA (RIN60_09355); threonine dehydratase: tdcB (RIN60_03005), ilvA (RIN60_21980).
- Ammonia => Carbamoyl phosphate. ATP + Ammonia + HCO3- <=> ADP + Carbamoyl phosphate + H2O (R00150, EC 2.7.2.2). Catalysed by carbamate kinase: RIN60_20740.
- Formate => CO2. Formate + NAD+ <=> H+ + CO2 + NADH (R00519, EC 1.17.1.9). Catalysed by formate dehydrogenase major subunit: fdnG (RIN60_22435); formate dehydrogenase iron-sulfur subunit: fdxH (RIN60_22440); formate dehydrogenase subunit gamma: fdoI (RIN60_22445).
- D-Gluconic acid => 6-Phospho-D-gluconate. ATP + D-Gluconic acid <=> ADP + 6-Phospho-D-gluconate (R01737, EC 2.7.1.12). Catalysed by gluconokinase: gntK (RIN60_01625), RIN60_19215.
- Formaldehyde => Formate. S-Formylglutathione + H2O <=> Formate + Glutathione (R00527, EC 3.1.2.12). Catalysed by S-formylglutathione hydrolase: fghA (RIN60_07725).
- Formaldehyde => Formate. S-(Hydroxymethyl)glutathione + NAD+ <=> S-Formylglutathione + NADH + H+ (R06983, EC 1.1.1.284). Catalysed by S-(hydroxymethyl)glutathione dehydrogenase / alcohol dehydrogenase: RIN60_10580.

Modules complete in this genome
- Serine biosynthesis, glycerate-3P => serine (M00020)
- Cysteine biosynthesis, serine => cysteine (M00021)
- Citrate cycle, first carbon oxidation, oxaloacetate => 2-oxoglutarate (M00010)
- Citrate cycle, second carbon oxidation, 2-oxoglutarate => oxaloacetate (M00011)
- Glyoxylate cycle (M00012)
- Glycolysis, core module involving three-carbon compounds (M00002)
- Pentose phosphate pathway (Pentose phosphate cycle) (M00004)
- PRPP biosynthesis, ribose-5P => PRPP (M00005)
- Pentose phosphate pathway, oxidative phase, glucose-6P => ribulose-5P (M00006)
- Glycolysis (Embden-Meyerhof pathway), glucose => pyruvate (M00001)
- Pentose phosphate pathway, non-oxidative phase, fructose-6P => ribose-5P (M00007)
- Entner-Doudoroff pathway, glucose-6P => glyceraldehyde-3P + pyruvate (M00008)
- Citrate cycle (TCA cycle, Krebs cycle) (M00009)
- Glycine cleavage system (M00621)
- Phosphate acetyltransferase-acetate kinase pathway, acetyl-CoA => acetate (M00579)
- CAM (Crassulacean acid metabolism), dark (M00168)
- Pyruvate oxidation, pyruvate => acetyl-CoA (M00307)
